guanine and guanosine salvage in an organism or community that the file does not name
Subsystem of GCA_025147325.1 (dienerlab/2026_strain_course), a genome-scale metabolic model of an organism or community that the file does not name. It holds 18 reactions and 4 genes.

1. Adenosine:phosphate alpha-D-ribosyltransferase (rxn01138_c0), EC 2.4.2.1
   Phosphate + Adenosine <-> Adenine + Ribose 1-phosphate  (cytosol)
   Genes: CP102262_1_1322 or CP102262_1_3127

2. AMP:diphosphate phospho-D-ribosyltransferase (rxn00139_c0), EC 2.4.2.7
   PRPP + Adenine -> H+ + AMP + PPi  (cytosol)
   Genes: CP102262_1_717

3. Deoxyadenosine:orthophosphate ribosyltransferase (rxn01859_c0), EC 2.4.2.1
   Phosphate + Deoxyadenosine <-> Adenine + deoxyribose-1-phosphate  (cytosol)
   Genes: CP102262_1_1322 or CP102262_1_3127

4. Deoxyguanosine:orthophosphate ribosyltransferase (rxn01446_c0), EC 2.4.2.1
   Phosphate + Deoxyguanosine <-> Guanine + deoxyribose-1-phosphate  (cytosol)
   Genes: CP102262_1_1322 or CP102262_1_3127

5. GMP:diphosphate 5-phospho-alpha-D-ribosyltransferase (rxn00915_c0), EC 2.4.2.22
   PRPP + Guanine -> H+ + PPi + GMP  (cytosol)
   Genes: CP102262_1_717

6. guanosine:phosphate alpha-D-ribosyltransferase (rxn01548_c0), EC 2.4.2.1
   Phosphate + Guanosine <-> Ribose 1-phosphate + Guanine  (cytosol)
   Genes: CP102262_1_1322 or CP102262_1_3127

7. inosine:phosphate alpha-D-ribosyltransferase (rxn01358_c0), EC 2.4.2.1
   Phosphate + Inosine <-> Ribose 1-phosphate + HYXN  (cytosol)
   Genes: CP102262_1_1322 or CP102262_1_3127

8. IMP:diphosphate phospho-D-ribosyltransferase (rxn00836_c0), EC 2.4.2.8
   PRPP + HYXN -> H+ + PPi + IMP  (cytosol)

9. Deoxyinosine:orthophosphate ribosyltransferase (rxn01985_c0), EC 2.4.2.1
   Phosphate + Deoxyinosine <-> HYXN + deoxyribose-1-phosphate  (cytosol)
   Genes: CP102262_1_1322 or CP102262_1_3127

10. deoxyuridine:orthophosphate 2-deoxy-D-ribosyltransferase (rxn01799_c0), EC 2.4.2.1
   Phosphate + Deoxyuridine <-> Uracil + deoxyribose-1-phosphate  (cytosol)
   Genes: CP102262_1_1322 or CP102262_1_3127

11. purine-nucleoside:phosphate ribosyltransferase (rxn01684_c0), EC 2.4.2.1
   Phosphate + Nebularine <-> Ribose 1-phosphate + Purine  (cytosol)
   Genes: CP102262_1_1322 or CP102262_1_3127

12. N-Ribosylnicotinamide:orthophosphate ribosyltransferase (rxn01646_c0), EC 2.4.2.1
   Phosphate + N-Ribosylnicotinamide -> H+ + Ribose 1-phosphate + Nicotinamide  (cytosol)
   Genes: CP102262_1_1322 or CP102262_1_3127

13. Nicotinate D-ribonucleoside:orthophosphate ribosyltransferase (rxn01647_c0), EC 2.4.2.1
   Phosphate + Nicotinate D-ribonucleoside -> H+ + Ribose 1-phosphate + Niacin  (cytosol)
   Genes: CP102262_1_1322 or CP102262_1_3127

14. Xanthosine:orthophosphate ribosyltransferase (rxn01649_c0), EC 2.4.2.1
   Phosphate + Xanthosine -> Ribose 1-phosphate + XAN  (cytosol)
   Genes: CP102262_1_1322 or CP102262_1_3127

15. XMP:pyrophosphate phosphoribosyltransferase (rxn01544_c0), EC 2.4.2.22
   PRPP + XAN -> H+ + PPi + XMP  (cytosol)
   Genes: CP102262_1_2517

16. 6-thioinosine 5'-monophosphate:diphosphate phospho-D-ribosyltransferase (rxn11765_c0), EC 2.4.2.8
   PRPP + Mercaptopurine <-> PPi + 6-Thioinosine 5'-monophosphate  (cytosol)

17. 6-methylthiopurine 5'-monophosphate ribonucleotide:diphosphate phospho-D-ribosyltransferase (rxn11766_c0), EC 2.4.2.8
   PRPP + 6-Methylmercaptopurine -> PPi + 6-Methylthioinosine-5'-monophosphate  (cytosol)

18. 6-thioguanosine monophosphate:diphosphate phospho-D-ribosyltransferase (rxn11773_c0), EC 2.4.2.8
   PRPP + Thioguanine <-> PPi + 6-Thioguanosine monophosphate  (cytosol)

Genes: CP102262_1_717, CP102262_1_1322, CP102262_1_3127, CP102262_1_2517